Cardiolipin Biosynthesis CL(a-13:0/i-22:0/i-17:0/a-13:0)[rac] (PW559644)

Organism: Mus musculus
Category: Metabolic
Propagated by homology from PW512845

Description:
Cardiolipin (CL) is an important component of the inner mitochondrial membrane where it constitutes about 20% of the total lipid composition. It is essential for the optimal function of numerous enzymes that are involved in mitochondrial energy metabolism (Wikipedia). Cardiolipin biosynthesis occurs mainly in the mitochondria, but there also exists an alternative synthesis route for CDP-diacylglycerol that takes place in the endoplasmic reticulum. This second route may supplement this pathway. All membrane-localized enzymes are coloured dark green in the image. First, dihydroxyacetone phosphate (or glycerone phosphate) from glycolysis is used by the cytosolic enzyme glycerol-3-phosphate dehydrogenase [NAD(+)] to synthesize sn-glycerol 3-phosphate. Second, the mitochondrial outer membrane enzyme glycerol-3-phosphate acyltransferase esterifies an acyl-group to the sn-1 position of sn-glycerol 3-phosphate to form 1-acyl-sn-glycerol 3-phosphate (lysophosphatidic acid or LPA). Third, the enzyme 1-acyl-sn-glycerol-3-phosphate acyltransferase converts LPA into phosphatidic acid (PA or 1,2-diacyl-sn-glycerol 3-phosphate) by esterifying an acyl-group to the sn-2 position of the glycerol backbone. PA is then transferred to the inner mitochondrial membrane to continue cardiolipin synthesis. Fourth, magnesium-dependent phosphatidate cytidylyltransferase catalyzes the conversion of PA into CDP-diacylglycerol. Fifth, CDP-diacylglycerol--glycerol-3-phosphate 3-phosphatidyltransferase synthesizes phosphatidylglycerophosphate (PGP). Sixth, phosphatidylglycerophosphatase and protein-tyrosine phosphatase dephosphorylates PGP to form phosphatidylglycerol (PG). Last, cardiolipin synthase catalyzes the synthesis of cardiolipin by transferring a phosphatidyl group from a second CDP-diacylglycerol to PG. It requires a divalent metal cation cofactor.

Proteins:
Glycerol-3-phosphate dehydrogenase [NAD(+)], cytoplasmic (Gpd1, P13707); Glycerol-3-phosphate dehydrogenase [NAD(+)], cytoplasmic (Gpd1, Q5DTS5); 1-Acyl-sn-glycerol-3-phosphate acyltransferase epsilon (Agpat5, Q9D1E8); 1-acyl-sn-glycerol-3-phosphate acyltransferase epsilon (Agpat5, Q8CGN6); Phosphatidate cytidylyltransferase 2 (Cds2, Q99L43); Phosphatidate cytidylyltransferase 2 (Cds2, Q6NSU1); CDP-diacylglycerol--glycerol-3-phosphate 3-phosphatidyltransferase, mitochondrial (Pgs1, Q8BHF7); CDP-diacylglycerol--glycerol-3-phosphate 3-phosphatidyltransferase, mitochondrial (Pgs1, Q8R4R7); Phosphatidylglycerophosphatase and protein-tyrosine phosphatase 1 (Ptpmt1, Q66GT5); Phosphatidylglycerophosphatase and protein-tyrosine phosphatase 1 (Ptpmt1, Q9D622); Glycerol-3-phosphate acyltransferase; Cardiolipin synthase

Genes in the diagram:
Gpam, Crls1

Metabolites:
Anteisotridecanoyl-CoA; CDP-DG(a-13:0/i-22:0); CDP-DG(i-17:0/a-13:0); Coenzyme A; Cytidine monophosphate; Cytidine triphosphate; Dihydroxyacetone phosphate; Glycerol 3-phosphate; Hydrogen Ion; Isodocosanoyl-CoA; LysoPA(a-13:0/0:0); NAD; NADH; PA(a-13:0/i-22:0); PG(16:0/16:0); PGP(a-13:0/i-22:0); Phosphate; Pyrophosphate; Water

Reactions among these elements:
1. Dihydroxyacetone phosphate + NADH => Glycerol 3-phosphate + NAD; catalysed by Glycerol-3-phosphate dehydrogenase [NAD(+)], cytoplasmic (Gpd1)
2. Anteisotridecanoyl-CoA + Glycerol 3-phosphate => Coenzyme A + LysoPA(a-13:0/0:0); catalysed by Glycerol-3-phosphate acyltransferase
3. LysoPA(a-13:0/0:0) + Isodocosanoyl-CoA => PA(a-13:0/i-22:0) + Coenzyme A; catalysed by 1-Acyl-sn-glycerol-3-phosphate acyltransferase epsilon
4. Cytidine triphosphate + PA(a-13:0/i-22:0) => Pyrophosphate + CDP-DG(a-13:0/i-22:0); catalysed by Phosphatidate cytidylyltransferase 2
5. CDP-DG(a-13:0/i-22:0) + Glycerol 3-phosphate => PGP(a-13:0/i-22:0) + Cytidine monophosphate; catalysed by CDP-diacylglycerol--glycerol-3-phosphate 3-phosphatidyltransferase, mitochondrial